# Cardiolipin Biosynthesis CL(18:2(9Z,12Z)/18:2(9Z,12Z)/18:2(9Z,11Z)/16:0) (PW301155)

Organism: Mus musculus
Category: Metabolic
Propagated by homology from PW219369

## Summary
Cardiolipin (CL) is an important component of the inner mitochondrial membrane where it constitutes about 20% of the total lipid composition. It is essential for the optimal function of numerous enzymes that are involved in mitochondrial energy metabolism (Wikipedia). Cardiolipin biosynthesis occurs mainly in the mitochondria, but there also exists an alternative synthesis route for CDP-diacylglycerol that takes place in the endoplasmic reticulum. This second route may supplement this pathway. All membrane-localized enzymes are coloured dark green in the image. First, dihydroxyacetone phosphate (or glycerone phosphate) from glycolysis is used by the cytosolic enzyme glycerol-3-phosphate dehydrogenase [NAD(+)] to synthesize sn-glycerol 3-phosphate. Second, the mitochondrial outer membrane enzyme glycerol-3-phosphate acyltransferase esterifies an acyl-group to the sn-1 position of sn-glycerol 3-phosphate to form 1-acyl-sn-glycerol 3-phosphate (lysophosphatidic acid or LPA). Third, the enzyme 1-acyl-sn-glycerol-3-phosphate acyltransferase converts LPA into phosphatidic acid (PA or 1,2-diacyl-sn-glycerol 3-phosphate) by esterifying an acyl-group to the sn-2 position of the glycerol backbone. PA is then transferred to the inner mitochondrial membrane to continue cardiolipin synthesis. Fourth, magnesium-dependent phosphatidate cytidylyltransferase catalyzes the conversion of PA into CDP-diacylglycerol. Fifth, CDP-diacylglycerol--glycerol-3-phosphate 3-phosphatidyltransferase synthesizes phosphatidylglycerophosphate (PGP). Sixth, phosphatidylglycerophosphatase and protein-tyrosine phosphatase dephosphorylates PGP to form phosphatidylglycerol (PG). Last, cardiolipin synthase catalyzes the synthesis of cardiolipin by transferring a phosphatidyl group from a second CDP-diacylglycerol to PG. It requires a divalent metal cation cofactor.

## Reactions among these elements
1. Dihydroxyacetone phosphate + NADH => Glycerol 3-phosphate + NAD; enzyme: Glycerol-3-phosphate dehydrogenase [NAD(+)], cytoplasmic (Gpd1)
2. Linoleoyl-CoA + Glycerol 3-phosphate => Coenzyme A + LysoPA(18:2(9Z,12Z)/0:0); enzyme: Glycerol-3-phosphate acyltransferase (Gpam), glycerol-3-phosphate acyltransferase
3. LysoPA(18:2(9Z,12Z)/0:0) + Linoleoyl-CoA => PA(18:2(9Z,12Z)/18:2(9Z,12Z)) + Coenzyme A; enzyme: 1-Acyl-sn-glycerol-3-phosphate acyltransferase epsilon (Agpat5)
4. Cytidine triphosphate + PA(18:2(9Z,12Z)/18:2(9Z,12Z)) => Pyrophosphate + CDP-DG(18:2(9Z,12Z)/18:2(9Z,12Z)); enzyme: Phosphatidate cytidylyltransferase 2 (Cds2)
5. CDP-DG(18:2(9Z,12Z)/18:2(9Z,12Z)) + Glycerol 3-phosphate => PGP(18:2(9Z,12Z)/18:2(9Z,12Z)) + Cytidine monophosphate; enzyme: CDP-diacylglycerol--glycerol-3-phosphate 3-phosphatidyltransferase, mitochondrial (Pgs1)

## Proteins
Glycerol-3-phosphate dehydrogenase [NAD(+)], cytoplasmic (Gpd1, P13707); Glycerol-3-phosphate dehydrogenase [NAD(+)], cytoplasmic (Gpd1, Q5DTS5); 1-Acyl-sn-glycerol-3-phosphate acyltransferase epsilon (Agpat5, Q9D1E8); 1-acyl-sn-glycerol-3-phosphate acyltransferase epsilon (Agpat5, Q8CGN6); Phosphatidate cytidylyltransferase 2 (Cds2, Q99L43); Phosphatidate cytidylyltransferase 2 (Cds2, Q6NSU1); CDP-diacylglycerol--glycerol-3-phosphate 3-phosphatidyltransferase, mitochondrial (Pgs1, Q8BHF7); CDP-diacylglycerol--glycerol-3-phosphate 3-phosphatidyltransferase, mitochondrial (Pgs1, Q8R4R7); Phosphatidylglycerophosphatase and protein-tyrosine phosphatase 1 (Ptpmt1, Q66GT5); Phosphatidylglycerophosphatase and protein-tyrosine phosphatase 1 (Ptpmt1, Q9D622); Glycerol-3-phosphate acyltransferase; Cardiolipin synthase

## Genes in the diagram
Gpam, Crls1

## Metabolites
CDP-DG(18:2(9Z,12Z)/18:2(9Z,12Z)); Coenzyme A; Cytidine monophosphate; Cytidine triphosphate; Dihydroxyacetone phosphate; Glycerol 3-phosphate; Hydrogen Ion; Linoleoyl-CoA; LysoPA(18:2(9Z,12Z)/0:0); NAD; NADH; PA(18:2(9Z,12Z)/18:2(9Z,12Z)); PG(16:0/16:0); PGP(18:2(9Z,12Z)/18:2(9Z,12Z)); Phosphate; Pyrophosphate; Water